One subsystem of AGORA2 Helicobacter pylori OK310, a genome-scale metabolic model of Helicobacter pylori OK310, version 2.01: 129 reactions and 102 genes.
Reactions are grouped by the subsystem they have in other AGORA2 strains.

reaction | equation | compartment | EC | gene rule | PMID
Demand for ATP, Cytosolic | ATP + Water → ADP + proton + hydrogenphosphate | cytoplasm | - | - | -
DNA replication | → DNA replication | cytoplasm | - | HPOK310_RS05005 and unknown gene and (HPOK310_RS00075 or WP_015428477.1) and unknown genes and (WP_015429118.1 or HPOK310_RS04225) and HPOK310_RS06815 and HPOK310_RS03670 and (WP_015428573.1 or HPOK310_RS00645) and HPOK310_RS03185 and unknown gene and HPOK310_RS05935 and HPOK310_RS07320 and unknown genes and (HPOK310_RS03500 or WP_015429018.1) and unknown genes and HPOK310_RS04230 and unknown genes | -
Protein biosynthesis | → Protein biosynthesis | cytoplasm | - | HPOK310_RS06275 and HPOK310_RS06175 and HPOK310_RS03925 and HPOK310_RS06620 and HPOK310_RS02085 and HPOK310_RS05670 and HPOK310_RS04750 and HPOK310_RS06220 and HPOK310_RS06265 and HPOK310_RS00485 and HPOK310_RS06245 and HPOK310_RS02315 and HPOK310_RS04850 and HPOK310_RS05975 and HPOK310_RS00680 and HPOK310_RS06290 and HPOK310_RS03660 and HPOK310_RS06255 and HPOK310_RS05440 and HPOK310_RS04925 and HPOK310_RS07480 and HPOK310_RS06155 and HPOK310_RS05665 and HPOK310_RS01635 and HPOK310_RS06280 and unknown gene and HPOK310_RS06270 and HPOK310_RS06215 and HPOK310_RS01530 and HPOK310_RS06210 and HPOK310_RS00955 and HPOK310_RS06240 and HPOK310_RS06180 and HPOK310_RS05930 and (WP_015429286.1 or HPOK310_RS05385) and HPOK310_RS04175 and HPOK310_RS06225 and HPOK310_RS04930 and HPOK310_RS01040 and HPOK310_RS05655 and HPOK310_RS06200 and HPOK310_RS01525 and HPOK310_RS05650 and HPOK310_RS04275 and HPOK310_RS00685 and HPOK310_RS06920 and HPOK310_RS06205 and HPOK310_RS03305 and HPOK310_RS05915 and unknown gene and HPOK310_RS03985 and unknown gene and HPOK310_RS06295 and HPOK310_RS04695 and HPOK310_RS06165 and HPOK310_RS05940 and HPOK310_RS05430 and HPOK310_RS06260 and HPOK310_RS00460 and HPOK310_RS00480 and HPOK310_RS05700 and HPOK310_RS05410 and HPOK310_RS05675 and HPOK310_RS06750 and HPOK310_RS06170 and (WP_041199969.1 or HPOK310_RS03140) and HPOK310_RS04310 and HPOK310_RS06235 and HPOK310_RS06250 and HPOK310_RS02610 and HPOK310_RS05630 and HPOK310_RS04735 and HPOK310_RS07515 and HPOK310_RS02895 and HPOK310_RS06285 and HPOK310_RS00670 and HPOK310_RS06230 | -
RNA transcription | → RNA transcription | cytoplasm | - | HPOK310_RS03215 and HPOK310_RS06160 and HPOK310_RS05660 and (WP_015428987.1 or HPOK310_RS03325) and (WP_015428550.1 or HPOK310_RS00505) and unknown genes and HPOK310_RS07095 and HPOK310_RS05415 and unknown gene and HPOK310_RS05660 and (WP_001112417.1 or HPOK310_RS06755) and unknown gene | -
Boundary reactions, cytoplasm, leaves the system: 4-Hydroxy-benzyl alcohol; 5-deoxyribose; 5-Methylthio-D-ribose; S-Adenosyl-4-methylthio-2-oxobutanoate; Sodium; Biotin; 5-Deoxyadenosine; L-homocysteine; KDO(2)-lipid IV(A) with laurate.
Boundary reactions, cytoplasm, both ways: 4,5-dihydroxy-2,3-pentanedione; Produced biomass; Sulfur.
Boundary reactions, extracellular, both ways: 7-Aminoclonazepam; chenodeoxycholate; Acetate; Acetoacetate; Adenine; Adenosylcobalamin; 2-Oxoglutarate; L-alanine; L-alanyl-L-aspartate; L-alanyl-L-glutamine; L-alanyl-L-glutamate; L-alanylglycine; L-alanyl-L-histidine; L-alanyl-L-leucine; L-alanyl-L-threonine; 7-Amino Nitrozepam; L-arginine; L-asparagine; L-aspartate; Biotin; Butyrate; benzoate; Benzamide; calcium(2+); Cadmium; L-cysteinylglycine; Chloramphenicol; Cholate; Chloride; Carbon dioxide; Co2+; Cu2+; L-cysteine; Clonazepam; deoxycholic acid; laurate; glycochenodeoxycholate; Fe2+; Fe3+; Folate; Fumarate; D-Galactose; glycocholate; D-glucose; D-gluconate; L-glutamine; L-glutamate; Glycine; Glycyl-L-asparagine; Glycyl-L-aspartate; glycine betaine; Gly-Cys; Glycyl-L-glutamine; Glycyl-L-glutamate; Glycylleucine; Glycyl-L-methionine; Glycylphenylalanine; Glycylproline; Glycyl-L-tyrosine; proton; Water; Hydrogen sulfide; Hg2+; L-histidine; Hypoxanthine; L-isoleucine; potassium; L-lactate; L-leucine; L-lysine; L-malate; D-Methionine; L-methionine; L-methionyl-L-alanine; L-methionine-R-sulfoxide; L-Methionine Sulfoxide; magnesium; Mn2+; Menaquinone 8; Sodium; Nicotinamide; Nitrosochloramphenicol; Ammonium; nickel; Nitrite; Nitrazepam, Benzalin, Neozepam; O2; Lead; L-phenylalanine; Protoheme; hydrogenphosphate; Pimelate; (R)-Pantothenate; Diphosphate; L-proline; Putrescine; Pyridoxine; Pyruvate; Riboflavin; L-serine; sulfate; Spermidine; Succinate; Taurine; taurocholate; taurochenodeoxycholate; Taurodeoxycholic acid; Thiamin; Thymidine; tetradecanoate (n-C14:0); Urea; L-valine; Zinc.

Subsystem: Exchange/demand reaction